One subsystem of AGORA2 Staphylococcus epidermidis VCU126, a genome-scale metabolic model of Staphylococcus epidermidis VCU126, version 2.01: 6 reactions and 7 genes.

- H2O + O-Phospho-4-hydroxy-L-threonine => 4-Hydroxy-L-threonine + phosphate in the cytosol. 4-Hydroxy-L-threonine synthase (EC 4.2.3.1), encoded by thrC [WP_002456539.1] or SEVCU126_RS09480.
- 4-Phospho-D-erythronate + NAD+ <=> H+ + NADH + 2-Oxo-3-hydroxy-4-phosphobutanoate in the cytosol. Erythronate 4-phosphate (4per) dehydrogenase (EC 1.1.1.290), encoded by 904342.3.155_4.peg.
- Glyceraldehyde 3-phosphate + L-glutamine + D-ribulose 5-phosphate(2-) => L-glutamate + 3 H2O + H+ + phosphate + Pyridoxal 5-phosphate in the cytosol. Pyridoxine biosynthesis glutamine amidotransferase (EC 2.4.2.-), encoded by SEVCU126_RS04360 or SEVCU126_RS04355.
- ATP + Pyridoxamine => ADP + H+ + Pyridoxamine 5-phosphate in the cytosol. Pyridoxamine Kinase (EC 2.7.1.35), encoded by thrB [WP_002456538.1] or SEVCU126_RS09475.
- ATP + Pyridoxal => ADP + H+ + Pyridoxal 5-phosphate in the cytosol. Pyridoxal Kinase (EC 2.7.1.35), encoded by thrB [WP_002456538.1] or SEVCU126_RS09475.
- ATP + Pyridoxine => ADP + H+ + Pyridoxine 5-phosphate in the cytosol. Pyridoxine Kinase (EC 2.7.1.35), encoded by SEVCU126_RS09475 or thrB [WP_002456538.1].

Subsystem: Vitamin B6 metabolism